Biosynthesis of nucleotide sugars - Thermosynechococcus sp. CL-1
KEGG pathway thec01250
Organism: Thermosynechococcus sp. CL-1 (Prokaryotes > Bacteria > Cyanobacteriota > Thermosynechococcus)
Genes are placed on KEGG's reference pathway by orthology. The organism may not use every step.
Only part of this genome's gene assignments is listed here.
Class: Pathway map

UDP-MurNAc biosynthesis, Fru-6P => UDP-MurNAc (module M00995, complete in this genome)
1) D-Fructose 6-phosphate => D-Glucosamine 6-phosphate. L-Glutamine + D-Fructose 6-phosphate <=> L-Glutamate + D-Glucosamine 6-phosphate (R00768, EC 2.6.1.16). Catalysed by glutamine---fructose-6-phosphate transaminase (isomerizing): glmS (FFX45_07710).
2) D-Glucosamine 6-phosphate => alpha-D-Glucosamine 1-phosphate. Reaction R02060.
3) alpha-D-Glucosamine 1-phosphate => N-Acetyl-alpha-D-glucosamine 1-phosphate. Acetyl-CoA + alpha-D-Glucosamine 1-phosphate <=> CoA + N-Acetyl-alpha-D-glucosamine 1-phosphate (R05332, EC 2.3.1.157). Catalysed by bifunctional UDP-N-acetylglucosamine pyrophosphorylase / glucosamine-1-phosphate N-acetyltransferase: glmU (FFX45_06505).
4) N-Acetyl-alpha-D-glucosamine 1-phosphate => UDP-N-acetyl-alpha-D-glucosamine. UTP + N-Acetyl-alpha-D-glucosamine 1-phosphate <=> Diphosphate + UDP-N-acetyl-alpha-D-glucosamine (R00416, EC 2.7.7.23). Catalysed by bifunctional UDP-N-acetylglucosamine pyrophosphorylase / glucosamine-1-phosphate N-acetyltransferase: glmU.
5) UDP-N-acetyl-alpha-D-glucosamine => UDP-N-acetyl-3-(1-carboxyvinyl)-D-glucosamine. Phosphoenolpyruvate + UDP-N-acetyl-alpha-D-glucosamine <=> UDP-N-acetyl-3-(1-carboxyvinyl)-D-glucosamine + Orthophosphate (R00660, EC 2.5.1.7). Catalysed by UDP-N-acetylglucosamine 1-carboxyvinyltransferase: murA (FFX45_02130).
6) UDP-N-acetyl-3-(1-carboxyvinyl)-D-glucosamine => UDP-N-acetylmuramate. UDP-N-acetylmuramate + NAD+ <=> UDP-N-acetyl-3-(1-carboxyvinyl)-D-glucosamine + NADH + H+ (R03191, EC 1.3.1.98). Catalysed by UDP-N-acetylmuramate dehydrogenase: murB (FFX45_11105). Alternatively: UDP-N-acetylmuramate + NADP+ <=> UDP-N-acetyl-3-(1-carboxyvinyl)-D-glucosamine + NADPH + H+ (R03192, EC 1.3.1.98). Catalysed by UDP-N-acetylmuramate dehydrogenase: murB.

dTDP-L-Rha biosynthesis, Glc-1P => dTDP-L-Rha (module M00793, complete in this genome)
1) D-Glucose 1-phosphate => dTDP-glucose. dTTP + D-Glucose 1-phosphate <=> Diphosphate + dTDP-glucose (R02328, EC 2.7.7.24). Catalysed by glucose-1-phosphate thymidylyltransferase: rfbA (FFX45_03840).
2) dTDP-glucose => dTDP-4-oxo-6-deoxy-D-glucose. dTDP-glucose <=> dTDP-4-oxo-6-deoxy-D-glucose + H2O (R06513, EC 4.2.1.46). Catalysed by dTDP-glucose 4,6-dehydratase: rfbB (FFX45_03845).
3) dTDP-4-oxo-6-deoxy-D-glucose <=> dTDP-4-dehydro-beta-L-rhamnose (R06514, EC 5.1.3.13). Catalysed by dTDP-4-dehydrorhamnose 3,5-epimerase: rfbC (FFX45_03835).
4) dTDP-4-dehydro-beta-L-rhamnose => dTDP-L-rhamnose. dTDP-L-rhamnose + NADP+ <=> dTDP-4-dehydro-beta-L-rhamnose + NADPH + H+ (R02777, EC 1.1.1.133). Catalysed by dTDP-4-dehydrorhamnose reductase: rfbD (FFX45_01300).

GDP-Man biosynthesis, Fru-6P => GDP-Man (module M01000, complete in this genome)
1) D-Fructose 6-phosphate <=> D-Mannose 6-phosphate. Reaction R00772.
2) D-Mannose 6-phosphate <=> D-Mannose 1-phosphate (R01818, EC 5.4.2.8). Catalysed by mannose-1-phosphate guanylyltransferase / phosphomannomutase: FFX45_03725.
3) D-Mannose 1-phosphate => GDP-mannose. GTP + D-Mannose 1-phosphate <=> Diphosphate + GDP-mannose (R00885, EC 2.7.7.13). Catalysed by mannose-1-phosphate guanylyltransferase / phosphomannomutase: FFX45_03725.

UDP-GalNAcA biosynthesis, UDP-GlcNAc => UDP-GalNAcA (module M01036, partly present)
1) UDP-N-acetyl-alpha-D-glucosamine => UDP-N-acetyl-2-amino-2-deoxy-D-glucuronate. UDP-N-acetyl-alpha-D-glucosamine + 2 NAD+ + H2O <=> UDP-N-acetyl-2-amino-2-deoxy-D-glucuronate + 2 NADH + 2 H+ (R00421, EC 1.1.1.136). Catalysed by UDP-N-acetyl-D-glucosamine/UDP-N-acetyl-D-galactosamine dehydrogenase: tviB (FFX45_09015).
2) UDP-N-acetyl-2-amino-2-deoxy-D-glucuronate <=> UDP-N-acetyl-D-galactosaminuronic acid. Reaction R08706.
3) From the substrate of step 1: UDP-N-acetyl-alpha-D-glucosamine <=> UDP-N-acetyl-D-galactosamine. Reaction R00418.
4) UDP-N-acetyl-D-galactosamine => UDP-N-acetyl-D-galactosaminuronic acid. UDP-N-acetyl-D-galactosamine + 2 NAD+ + H2O <=> UDP-N-acetyl-D-galactosaminuronic acid + 2 NADH + 2 H+ (R06894, EC 1.1.1.-). Catalysed by UDP-N-acetyl-D-glucosamine/UDP-N-acetyl-D-galactosamine dehydrogenase: tviB.

Further reactions
UDP-N-acetyl-alpha-D-glucosamine => UDP-2-acetamido-2,6-dideoxy-beta-L-arabino-hexos-4-ulose. UDP-N-acetyl-alpha-D-glucosamine <=> UDP-2-acetamido-2,6-dideoxy-beta-L-arabino-hexos-4-ulose + H2O (R09697, EC 4.2.1.115). Catalysed by UDP-N-acetylglucosamine 4,6-dehydratase: pseB (FFX45_00730).
Pseudaminic acid => CMP-pseudaminic acid. Pseudaminic acid + CTP <=> CMP-pseudaminic acid + Diphosphate (R09843, EC 2.7.7.81). Catalysed by pseudaminic acid cytidylyltransferase: pseF (FFX45_00695).
D-glycero-beta-D-manno-Heptose 7-phosphate => D-glycero-beta-D-manno-Heptose 1,7-bisphosphate. ATP + D-glycero-beta-D-manno-Heptose 7-phosphate <=> ADP + D-glycero-beta-D-manno-Heptose 1,7-bisphosphate (R05646, EC 2.7.1.167). Catalysed by D-glycero-beta-D-manno-heptose-7-phosphate kinase: rfaE1 (FFX45_07385).
D-glycero-beta-D-manno-Heptose 1-phosphate => ADP-D-glycero-beta-D-manno-heptose. ATP + D-glycero-beta-D-manno-Heptose 1-phosphate <=> Diphosphate + ADP-D-glycero-beta-D-manno-heptose (R05644, EC 2.7.7.70). Catalysed by D-glycero-beta-D-manno-heptose 1-phosphate adenylyltransferase: rfaE2 (FFX45_05920).
GDP-mannose => GDP-4-dehydro-6-deoxy-D-mannose. GDP-mannose <=> GDP-4-dehydro-6-deoxy-D-mannose + H2O (R00888, EC 4.2.1.47). Catalysed by GDPmannose 4,6-dehydratase: FFX45_10120.
alpha-D-Glucose => alpha-D-Glucose 6-phosphate. ATP + alpha-D-Glucose <=> ADP + alpha-D-Glucose 6-phosphate (R01786, EC 2.7.1.2). Catalysed by glucokinase: FFX45_07870; glucokinase: FFX45_06755.
UDP-glucuronate <=> UDP-D-galacturonate (R01385, EC 5.1.3.6). Catalysed by UDP-glucuronate 4-epimerase: FFX45_09010.
UDP-N-acetyl-alpha-D-glucosamine <=> UDP-N-acetyl-D-mannosamine (R00420, EC 5.1.3.14). Catalysed by UDP-N-acetylglucosamine 2-epimerase (non-hydrolysing): FFX45_05060.
UDP-glucose <=> UDP-alpha-D-galactose (R00291, EC 5.1.3.2). Catalysed by UDP-glucose 4-epimerase: galE (FFX45_04610).
alpha-D-Glucose 6-phosphate <=> D-Fructose 6-phosphate (R13199, EC 5.3.1.9). Catalysed by glucose-6-phosphate isomerase: FFX45_12035.
UDP-glucose => UDP-6-sulfoquinovose. UDP-glucose + Sulfite <=> UDP-6-sulfoquinovose + H2O (R05775, EC 3.13.1.1). Catalysed by UDP-sulfoquinovose synthase: FFX45_06535.
D-Fructose => D-Fructose 6-phosphate. ATP + D-Fructose <=> ADP + D-Fructose 6-phosphate (R00760, EC 2.7.1.4). Catalysed by fructokinase: FFX45_08835.

Modules complete in this genome
UDP-Glc biosynthesis, Glc => UDP-Glc (M00549)
dTDP-L-Rha biosynthesis, Glc-1P => dTDP-L-Rha (M00793)
UDP-GlcNAc biosynthesis, prokaryotes, Fru-6P => UDP-GlcNAc (M00909)
UDP-MurNAc biosynthesis, Fru-6P => UDP-MurNAc (M00995)
UDP-GlcA/GalA biosynthesis, UDP-Glc => UDP-GlcA => UDP-GalA (M00999)
GDP-Man biosynthesis, Fru-6P => GDP-Man (M01000)
